One subsystem of iJB785 (BioModels BIOMD0000001083), a genome-scale metabolic model of an unnamed organism: 20 reactions and 19 genes.
The model assigns no subsystems; reactions are grouped by the KEGG pathway of their KEGG reaction, so a group may be only a fragment of its pathway.

reaction | equation | compartment | EC | gene rule | PMID
3-deoxy-D-arabino-heptulosonate 7-phosphate synthetase | D-Erythrose 4-phosphate + H2O + Phosphoenolpyruvate => 2-Dehydro-3-deoxy-D-arabino-heptonate 7-phosphate + Phosphate | cytosol | 2.5.1.54 | SYNPCC7942_RS12690 | -
3-dehydroquinate synthase | 2-Dehydro-3-deoxy-D-arabino-heptonate 7-phosphate => 3-Dehydroquinate + Phosphate | cytosol | 4.2.3.4 | SYNPCC7942_RS02670 | -
3-dehydroquinate dehydratase, irreversible | 3-Dehydroquinate <=> 3-Dehydroshikimate + H2O | cytosol | 4.2.1.10 | SYNPCC7942_RS04705 | -
Shikimate dehydrogenase | 3-Dehydroshikimate + H+ + NADPH <=> NADP+ + Shikimate | cytosol | 1.1.1.25, 1.1.1.282 | SYNPCC7942_RS12540 | -
Shikimate kinase | ATP + Shikimate => ADP + H+ + Shikimate 5-phosphate | cytosol | 2.7.1.71 | SYNPCC7942_RS04605 | -
3-phosphoshikimate 1-carboxyvinyltransferase | Phosphoenolpyruvate + Shikimate 5-phosphate <=> 5-O-(1-Carboxyvinyl)-3-phosphoshikimate + Phosphate | cytosol | 2.5.1.19 | SYNPCC7942_RS01180 | -
Chorismate synthase | 5-O-(1-Carboxyvinyl)-3-phosphoshikimate => Chorismate + Phosphate | cytosol | 4.2.3.5 | SYNPCC7942_RS01075 | -
Anthranilate synthase | Chorismate + L-Glutamine => Anthranilate + L-Glutamate + H+ + Pyruvate | cytosol | 4.1.3.27 | SYNPCC7942_RS02040 and SYNPCC7942_RS05145 | -
Anthranilate phosphoribosyltransferase | Anthranilate + 5-Phospho-alpha-D-ribose 1-diphosphate => Diphosphate + N-(5-Phospho-D-ribosyl)anthranilate | cytosol | 2.4.2.18 | SYNPCC7942_RS10765 | -
Phosphoribosylanthranilate isomerase (irreversible) | N-(5-Phospho-D-ribosyl)anthranilate => 1-(2-Carboxyphenylamino)-1-deoxy-D-ribulose 5-phosphate | cytosol | 5.3.1.24 | SYNPCC7942_RS02080 | -
Indole-3-glycerol-phosphate synthase | 1-(2-Carboxyphenylamino)-1-deoxy-D-ribulose 5-phosphate + H+ => C'-(3-Indolyl)-glycerol 3-phosphate + CO2 + H2O | cytosol | 4.1.1.48 | SYNPCC7942_RS06130 | -
Tryptophan synthase (indoleglycerol phosphate) | C'-(3-Indolyl)-glycerol 3-phosphate => Glyceraldehyde 3-phosphate + Indole | cytosol | 4.1.2.8, 4.2.1.20 | SYNPCC7942_RS02095 and SYNPCC7942_RS10880 | -
Tryptophan synthase (indole) | Indole + L-Serine => H2O + L-Tryptophan | cytosol | 4.2.1.122, 4.2.1.20 | SYNPCC7942_RS02095 and SYNPCC7942_RS10880 | -
Tryptophan synthase (indoleglycerol phosphate) | C'-(3-Indolyl)-glycerol 3-phosphate + L-Serine => Glyceraldehyde 3-phosphate + H2O + L-Tryptophan | cytosol | 4.2.1.20 | SYNPCC7942_RS02095 and SYNPCC7942_RS10880 | -
Phenylalanine transaminase | 2-Oxoglutarate + L-Phenylalanine <=> L-Glutamate + Phenylpyruvate | cytosol | 2.6.1.57, 2.6.1.5, 2.6.1.9, 2.6.1.1 | SYNPCC7942_RS05290 | -
Tyrosine transaminase | 2-Oxoglutarate + L-Tyrosine <=> 3-(4-Hydroxyphenyl)pyruvate + L-Glutamate | cytosol | 2.6.1.57, 2.6.1.5, 2.6.1.9, 2.6.1.1 | SYNPCC7942_RS12930 | -
Anthranilate synthase 2 | Chorismate + Ammonium => Anthranilate + H2O + H+ + Pyruvate | cytosol | 4.1.3.27 | SYNPCC7942_RS02040 and SYNPCC7942_RS05145 | -
Chorismate mutase | Chorismate <=> Prephenate | cytosol | 5.4.99.5 | SYNPCC7942_RS09720 | -
Prephenate dehydratase | H+ + Prephenate => CO2 + H2O + Phenylpyruvate | cytosol | 4.2.1.91, 4.2.1.51 | SYNPCC7942_RS04540 | -
Prephenate dehydrogenase | NAD+ + Prephenate => 3-(4-Hydroxyphenyl)pyruvate + CO2 + NADH | cytosol | 1.3.1.12 | SYNPCC7942_RS03380 | -

Subsystem: Phenylalanine, tyrosine and tryptophan biosynthesis